Phosphatidylethanolamine Biosynthesis PE(16:0/18:1(12Z)-2OH(9,10)) (SMP0127175, PW128794)

Organism: Homo sapiens
Category: Metabolite Pathway / Metabolic

Description:
Phosphatidylethanolamines (PE) are a class of phospholipids that incorporate a phosphoric acid headgroup into a diacylglycerol backbone. They are the second most abundant phospholipid in eukaryotic cell membranes, and contrary to phosphatidylcholine, it is concentrated with phosphatidylserine in the cell membrane's inner leaflet. In Homo sapiens, there exist two phosphatidylethanolamine biosynthesis pathways. In the visualization, all enzymes that are dark green in colour are membrane-localized. The first pathway synthesizes phosphatidylethanolamine from ethanolamine via the Kennedy pathway. First, the cytosol-localized enzyme choline/ethanolamine kinase catalyzes the conversion of choline into phosphocholine. Second, choline-phosphate cytidylyltransferase, localized to the endoplasmic reticulum membrane, catalyzes the conversion of phosphocholine to CDP-choline. Last, choline/ethanolaminephosphotransferase catalyzes phosphatidylcholine biosynthesis from CDP-choline. It requires either magnesium or manganese ions as cofactors. Phosphatidylethanolamine is also synthesized from phosphatidylserine at the mitochondrial inner membrane by phosphatidylserine decarboxylase. Phosphatidylserine, itself, is synthesized using a base-exchange reaction with phosphatidylcholine. This reaction is catalyzed by phosphatidylserine synthase which is located in the endoplasmic reticulum membrane.

Proteins:
Choline/ethanolamine kinase (CHKB, Q9Y259); Ethanolamine-phosphate cytidylyltransferase (PCYT2, Q99447); PhosphatidylSerine SYnthase; Choline/EthanolaminePhosphoTransferase

Genes in the diagram:
CHKA, PTDSS1, PISD, CEPT1

Metabolites:
Adenosine diphosphate; Adenosine triphosphate; Carbon dioxide; CDP-ethanolamine; Choline; Cytidine monophosphate; Cytidine triphosphate; Ethanolamine; Hydrogen Ion; L-Serine; O-Phosphoethanolamine; Phosphatidylcholine; Pyrophosphate

Reactions among these elements:
1. Ethanolamine + Adenosine triphosphate => O-Phosphoethanolamine + Adenosine diphosphate + Hydrogen Ion; catalyst: Choline/ethanolamine kinase (CHKA)
2. Cytidine triphosphate + O-Phosphoethanolamine => Pyrophosphate + CDP-ethanolamine; catalyst: Ethanolamine-phosphate cytidylyltransferase (PCYT2)

References:
PMID 22791820, PMID 10893425, PMID 19915674, PMID 1618328, PMID 16554811, PMID 15489334, PMID 9083101, PMID 14702039